A KEGG organism pathway
Organism: Blattabacterium sp. (Blatta orientalis) (Prokaryotes > Bacteria > Bacteroidota > Blattabacterium)
Genes are placed on KEGG's reference pathway by orthology. The organism may not use every step.

## Genes
  BLBBOR_268: enolase [K01689; EC 4.2.1.11]
  BLBBOR_109: polyribonucleotide nucleotidyltransferase [K00962; EC 2.7.7.8]
  BLBBOR_286: ribonuclease R [K12573; EC 3.1.13.1]
  BLBBOR_189: ATP-dependent RNA helicase DeaD [K05592; EC 5.6.2.7]
  BLBBOR_517: transcription termination factor Rho [K03628]
  BLBBOR_153: putative phosphodiesterase [K18682; EC 3.1.-.-]
  BLBBOR_230: molecular chaperone DnaK [K04043]
  BLBBOR_205: chaperonin GroEL [K04077; EC 5.6.1.7]
  BLBBOR_465: tRNA nucleotidyltransferase (CCA-adding enzyme) [K00970; EC 2.7.7.19]

This pathway is RNA degradation - Blattabacterium sp. (Blatta orientalis).
KEGG pathway bbq03018
Class: Genetic Information Processing > Folding, sorting and degradation
